One subsystem of AGORA2 Bacteroides nov ERR2221137, a genome-scale metabolic model of Bacteroides nov ERR2221137, version 2.01: 16 reactions and 17 genes.

reaction | equation | compartment | EC | gene rule | PMID
aconitase (half-reaction A, Citrate hydro-lyase) | Citrate ⇌ cis-Aconitate + Water | cytosol | 4.2.1.3 | ERR2221137.contigs.RAST.CDS.1042 and unknown gene | -
aconitase (half-reaction B, Isocitrate hydro-lyase) | cis-Aconitate + Water ⇌ Isocitrate | cytosol | 4.2.1.3 | unknown gene and ERR2221137.contigs.RAST.CDS.1042 | -
isocitrate dehydrogenase NAD | Isocitrate + Nicotinamide adenine dinucleotide ⇌ 2-Oxoglutarate + Carbon dioxide + Nicotinamide adenine dinucleotide - reduced | cytosol | 1.1.1.41 | - | -
isocitrate dehydrogenase (NADP) | Isocitrate + Nicotinamide adenine dinucleotide phosphate ⇌ 2-Oxoglutarate + Carbon dioxide + Nicotinamide adenine dinucleotide phosphate - reduced | cytosol | 1.1.1.42 | - | -
2-oxoglutarate synthase (rev) | Carbon dioxide + Reduced ferredoxin + Succinyl-CoA ⇌ 2-Oxoglutarate + Coenzyme A + Oxidized ferredoxin + proton | cytosol | 1.2.7.3 | (ERR2221137.contigs.RAST.CDS.4049 or ERR2221137.contigs.RAST.CDS.3507) or ERR2221137.contigs.RAST.CDS.3504 or (ERR2221137.contigs.RAST.CDS.4050 or ERR2221137.contigs.RAST.CDS.3505) or ERR2221137.contigs.RAST.CDS.3508 | -
Oxaloacetate synthase, reversible | Citrate + Coenzyme A + proton ⇌ Acetyl-CoA + Water + Oxaloacetate | cytosol | 2.3.3.1, 2.3.3.3, 4.1.3.7 | ERR2221137.contigs.RAST.CDS.1044 | -
Malate Dehydrogenase | L-malate + Nicotinamide adenine dinucleotide ⇌ proton + Nicotinamide adenine dinucleotide - reduced + Oxaloacetate | cytosol | 1.1.1.299, 1.1.1.37 | ERR2221137.contigs.RAST.CDS.3811 or ERR2221137.contigs.RAST.CDS.463 | -
phosphoenolpyruvate carboxykinase | ATP + Oxaloacetate ⇌ ADP + Carbon dioxide + Phosphoenolpyruvate | cytosol | 4.1.1.49 | ERR2221137.contigs.RAST.CDS.3332 | -
succinate dehyrdogenase | Flavin adenine dinucleotide reduced + Ubiquinone-8 ⇌ Flavin adenine dinucleotide oxidized + Ubiquinol-8 | cytosol | 1.3.99.1 | ERR2221137.contigs.RAST.CDS.4133 and ERR2221137.contigs.RAST.CDS.4134 | -
fumarate reductase | Fumarate + Menaquinol 8 → Menaquinone 8 + Succinate | cytosol | 1.3.99.1 | ERR2221137.contigs.RAST.CDS.4133 or (ERR2221137.contigs.RAST.CDS.4134 and ERR2221137.contigs.RAST.CDS.4133) | -
succinate dehydrogenase | Flavin adenine dinucleotide oxidized + Succinate ⇌ Flavin adenine dinucleotide reduced + Fumarate | cytosol | 1.3.5.2 | ERR2221137.contigs.RAST.CDS.4134 and unknown gene and ERR2221137.contigs.RAST.CDS.4133 | -
fumarate reductase | 2-Demethylmenaquinol 8 + Fumarate → 2-Demethylmenaquinone 8 + Succinate | cytosol | 1.3.99.1 | ERR2221137.contigs.RAST.CDS.4133 or (ERR2221137.contigs.RAST.CDS.4133 and ERR2221137.contigs.RAST.CDS.4134) | -
succinate dehydrogenase (irreversible) | Ubiquinone-8 + Succinate → Fumarate + Ubiquinol-8 | cytosol | 1.3.5.2 | ERR2221137.contigs.RAST.CDS.4133 or (ERR2221137.contigs.RAST.CDS.4133 and ERR2221137.contigs.RAST.CDS.4134) | -
fumarate reductase | Fumarate + Ubiquinol-8 → Ubiquinone-8 + Succinate | cytosol | 1.3.99.1 | - | -
succinyl-CoA synthetase (ADP-forming) | ATP + Coenzyme A + Succinate ⇌ ADP + hydrogenphosphate + Succinyl-CoA | cytosol | 6.2.1.5 | (ERR2221137.contigs.RAST.CDS.1825 or ERR2221137.contigs.RAST.CDS.1826) and ERR2221137.contigs.RAST.CDS.1827 | -
Fumarase | Fumarate + Water ⇌ L-malate | cytosol | 4.2.1.2 | ERR2221137.contigs.RAST.CDS.4000 | -

Genes: ERR2221137.contigs.RAST.CDS.1042, ERR2221137.contigs.RAST.CDS.4133, ERR2221137.contigs.RAST.CDS.4134, ERR2221137.contigs.RAST.CDS.4000, ERR2221137.contigs.RAST.CDS.3811, ERR2221137.contigs.RAST.CDS.463, ERR2221137.contigs.RAST.CDS.1044, ERR2221137.contigs.RAST.CDS.4049, ERR2221137.contigs.RAST.CDS.3507, ERR2221137.contigs.RAST.CDS.3504, ERR2221137.contigs.RAST.CDS.4050, ERR2221137.contigs.RAST.CDS.3505, ERR2221137.contigs.RAST.CDS.3508, ERR2221137.contigs.RAST.CDS.3332, ERR2221137.contigs.RAST.CDS.1825, ERR2221137.contigs.RAST.CDS.1826, ERR2221137.contigs.RAST.CDS.1827

Subsystem: Citric acid cycle